ABC transporters - Candidatus Nanosynbacter sp. HMT-352
KEGG pathway nanh02010
Organism: Candidatus Nanosynbacter sp. HMT-352 (Prokaryotes > Bacteria > Bacteria incertae sedis > Nanosynbacter)
Projected from a reference pathway through KEGG orthologs, so not all of it need apply to this organism.
Only part of this genome's gene assignments is listed here.
Class: Environmental Information Processing > Membrane transport

The ATP-binding cassette (ABC) transporters form one of the largest known protein families, and are widespread in bacteria, archaea, and eukaryotes. They couple ATP hydrolysis to active transport of a wide variety of substrates such as ions, sugars, lipids, sterols, peptides, proteins, and drugs. The structure of a prokaryotic ABC transporter usually consists of three components; typically two integral membrane proteins each having six transmembrane segments, two peripheral proteins that bind and hydrolyze ATP, and a periplasmic (or lipoprotein) substrate-binding protein. Many of the genes for the three components form operons as in fact observed in many bacterial and archaeal genomes. On the other hand, in a typical eukaryotic ABC transporter, the membrane spanning protein and the ATP-binding protein are fused, forming a multi-domain protein with the membrane-spanning domain (MSD) and the nucleotide-binding domain (NBD).

Genes
* ftsE (LR957_00770): cell division transport system ATP-binding protein [K09812]
